Path2Models BMID000000142194: Porphyrin and chlorophyll metabolism
Organism: Methylophaga sp. (strain JAM1)
28 reactions and 22 genes.
The model assigns no subsystems; reactions are grouped by the KEGG pathway of their KEGG reaction, so a group may be only a fragment of its pathway. Arrows are two-way because the pipeline did not curate directions.

- 2 H(+) + heme b <-> Fe(2+) + Protoporphyrin in the intracellular. protoheme ferro-lyase (protoporphyrin-forming) (EC 4.99.1.1), encoded by Q7A_824.
- H(+) + 2 H(+) + siroheme <-> Fe(2+) + sirohydrochlorin in the intracellular. S-Adenosyl-L-methionine:uroporphyrin-III C-methyltransferase (EC 4.99.1.4), encoded by Q7A_1528.
- H(+) + NADH(2-) + sirohydrochlorin <-> NAD(+) + dihydrosirohydrochlorin in the intracellular. S-Adenosyl-L-methionine:uroporphyrin-III C-methyltransferase (EC 1.3.1.76, 2.1.1.107), encoded by Q7A_1528.
- H(+) + 2 S-adenosyl-L-homocysteine + dihydrosirohydrochlorin <-> 2 S-adenosyl-L-methionine + uroporphyrinogen III(8-) in the intracellular. S-adenosyl-L-methionine:uroporphyrin-III C-methyltransferase (EC 2.1.1.107), encoded by Q7A_1528 or Q7A_159.
- 2 CO(2) + 2 5'-deoxyadenosine + protoporphyrinogen(2-) + 2 L-methionine zwitterion <-> 2 S-adenosyl-L-methionine + coproporphyrinogen III(4-) in the intracellular. coproporphyrinogen-III:S-adenosyl-L-methionine oxidoreductase(decarboxylating) (EC 1.3.99.22), encoded by Q7A_3060 or Q7A_493 or Q7A_498.
- 2 H(+) + dioxygen + coproporphyrinogen III(4-) <-> 2 CO(2) + 2 H2O + protoporphyrinogen(2-) in the intracellular. Coproporphyrinogen:oxygen oxidoreductase(decarboxylating) (EC 1.3.3.3), encoded by Q7A_498 or Q7A_3060 or Q7A_493.
- 4 H(+) + uroporphyrinogen III(8-) <-> 4 CO(2) + coproporphyrinogen III(4-) in the intracellular. Uroporphyrinogen-III carboxy-lyase (EC 4.1.1.37), encoded by Q7A_238.
- 4 H(+) + uroporphyrinogen I <-> 4 CO(2) + coproporphyrinogen I in the intracellular. Uroporphyrinogen I carboxy-lyase (EC 4.1.1.37), encoded by Q7A_238.
- H2O + uroporphyrinogen III(8-) <-> preuroporphyrinogen(8-) in the intracellular. Hydroxymethylbilane hydro-lyase(cyclizing) (EC 4.2.1.75), encoded by Q7A_160.
- H2O + 4 porphobilinogen(1-) <-> 4 NH4(+) + preuroporphyrinogen(8-) in the intracellular. porphobilinogen:(4-[2-carboxyethyl]-3-[carboxymethyl]pyrrol-2-yl)methyltransferase (hydrolysing) (EC 2.5.1.61, 4.2.1.24, 4.3.1.8), encoded by Q7A_161.
- H(+) + 2 H2O + porphobilinogen(1-) <-> 2 5-aminolevulinate in the intracellular. 5-aminolevulinate hydro-lyase (adding 5-aminolevulinate and cyclizing; porphobilinogen-forming) (EC 4.2.1.24), encoded by Q7A_2903.
- 5-aminolevulinate <-> (S)-4-amino-5-oxopentanoic acid zwitterion in the intracellular. (S)-4-Amino-5-oxopentanoate 4,5-aminomutase (EC 5.4.3.8), encoded by Q7A_878.
- H(+) + NADPH + L-glutamyl-tRNA(Glu) <-> (S)-4-amino-5-oxopentanoic acid zwitterion + NADP(+) + tRNA(Glu) in the intracellular. L-glutamate-semialdehyde: NADP+ oxidoreductase(L-glutamyl-tRNA(Glu)-forming) (EC 1.2.1.70), encoded by Q7A_500.
- ATP + L-glutamate + tRNA(Glu) <-> diphosphate(3-) + AMP + L-glutamyl-tRNA(Glu) in the intracellular. L-glutamate:tRNA(Glu) ligase (AMP-forming) (EC 6.1.1.17, 6.1.1.24), encoded by Q7A_621.
- H(+) + GTP + adenosylcobinamide phosphate(1-) <-> diphosphate(3-) + adenosylcobinamide-GDP in the intracellular. R05222 (EC 2.7.7.62), encoded by Q7A_2239.
- H(+) + GMP(3-) + adenosylcobalamin <-> adenosylcobinamide-GDP + alpha-ribazole in the intracellular. R05223 (EC 2.7.8.26), encoded by Q7A_2241.
- H(+) + ATP + Cob(I)yrinate a,c diamide <-> adenosylcob(III)yrinate a,c-diamide + triphosphate(4-) in the intracellular. ATP:cob(I)yrinic acid-a,c-diamide Cobeta-adenosyltransferase (EC 2.5.1.17), encoded by Q7A_2242.
- 4 H(+) + 4 ADP + adenosylcobyrate + 4 L-glutamate + 4 phosphate <-> adenosylcob(III)yrinate a,c-diamide + 4 H2O + 4 ATP + 4 L-glutamine zwitterion in the intracellular. R05225 (EC 6.3.5.10), encoded by Q7A_2238.
- 2 H2O + 2 ATP + 2 L-glutamine zwitterion + hydrogenobyrinate <-> 2 H(+) + 2 ADP + 2 L-glutamate + 2 phosphate + hydrogenobyrinate a,c-diamide in the intracellular. R05224 (EC 6.3.5.9), encoded by Q7A_2234.
- 2 H(+) + 2 ADP + 2 L-glutamate + 2 phosphate + cob(II)yrinic acid a,c diamide(4-) <-> cob(II)yrinate(6-) + 2 H2O + 2 ATP + 2 L-glutamine zwitterion in the intracellular. cobyrinate:L-glutamine amido-ligase (ADP-forming) (EC 6.3.5.11), encoded by Q7A_2234.
- H2O + ATP + Co(2+) + hydrogenobyrinate a,c-diamide <-> 3 H(+) + ADP + phosphate + cob(II)yrinic acid a,c diamide(4-) in the intracellular. hydrogenobyrinic-acid-a,c-diamide:cobalt cobalt-ligase (ADP-forming) (EC 6.6.1.2), encoded by Q7A_852.
- H(+) + cob(I)inamide + ATP <-> triphosphate(4-) + adenosylcobinamide in the intracellular. ATP:cobinamide Cobeta-adenosyltransferase (EC 2.5.1.17), encoded by Q7A_2242.
- H(+) + ADP + adenosylcobinamide phosphate(1-) <-> ATP + adenosylcobinamide in the intracellular. R05221 (EC 2.7.1.156), encoded by Q7A_2239.
- H(+) + GTP + adenosylcobinamide <-> H(+) + GDP(2-) + adenosylcobinamide phosphate(1-) in the intracellular. R06558 (EC 2.7.1.156), encoded by Q7A_2239.
- H(+) + ADP + adenosylcobinamide phosphate(1-) + phosphate <-> (R)-1-ammoniopropan-2-yl phosphate(1-) + ATP + adenosylcobyrate in the intracellular. adenosylcobyric acid:(R)-1-aminopropan-2-yl phosphate ligase (EC 6.3.1.10), encoded by Q7A_2236 or Q7A_2237.
- H(+) + adenosylcobinamide + ADP + phosphate <-> (2R)-2-hydroxypropylammonium + ATP + adenosylcobyrate in the intracellular. adenosylcobyric acid:(R)-1-aminopropan-2-ol ligase (ADP-forming) (EC 6.3.1.10), encoded by Q7A_2236 or Q7A_2237.
- H2O + adenosylcobinamide <-> (2R)-2-hydroxypropylammonium + adenosylcobyrate in the intracellular. adenosylcobinamide amidohydrolase (EC 3.5.1.90), encoded by Q7A_2236 or Q7A_2237.
- H(+) + alpha-ribazole 5'-phosphate(2-) + nicotinate <-> 5,6-dimethylbenzimidazole + nicotinate beta-D-ribonucleotide in the intracellular. Nicotinate-nucleotide:dimethylbenzimidazole phospho-D-ribosyltransferase (EC 2.4.2.21), encoded by Q7A_2240.